faecalibacterium_taiwanense (brovolia/bacmodel), a genome-scale metabolic model of Faecalibacterium taiwanense: subsystems with one or two reactions (part 1 of 2)

PPI-HYD
- H2O + PPi -> 2 Phosphate + H+ in the cytosol. diphosphate phosphohydrolase (EC 3.6.1.1), encoded by scaffold9_size116222_77.
- H2O + Triphosphate -> PPi + Phosphate + H+ in the cytosol. Triphosphate phosphohydrolase (EC 3.6.1.1), encoded by scaffold9_size116222_77.

glycolate and glyoxylate degradation I
- H+ + 2 Glyoxalate -> CO2 + Tartronate semialdehyde in the cytosol. glyoxylate carboxy-lyase (dimerizing; tartronate-semialdehyde-forming) (EC 4.1.1.47), encoded by scaffold6_size222276_24.
- ATP + Glycerate -> H+ + ADP + 2-Phospho-D-glycerate in the cytosol. ATP:(R)-glycerate 2-phosphotransferase (EC 2.7.1.165), encoded by scaffold3_size318724_301.

pyruvate fermentation to acetoin III
- H+ + Pyruvate + TPP -> CO2 + 2-Hydroxyethyl-ThPP in the cytosol. pyruvate:thiamin diphosphate acetaldehydetransferase (decarboxylating) (EC 2.2.1.6), encoded by scaffold6_size222276_24.
- H+ + 4MOP -> CO2 + 3-Methylbutanal in the cytosol. 4-Methyl-2-oxopentanoate decarboxylase (EC 4.1.1.72), no gene assigned.

pyruvate decarboxylation to acetyl CoA
- H+ + Pyruvate + TPP -> CO2 + 2-Hydroxyethyl-ThPP in the cytosol. pyruvate:thiamin diphosphate acetaldehydetransferase (decarboxylating) (EC 2.2.1.6), encoded by scaffold6_size222276_24.
- Pyruvate + NAD + CoA -> CO2 + NADH + Acetyl-CoA in the cytosol. pyruvate:NAD+ 2-oxidoreductase (CoA-acetylating) (EC 1.2.1.104), no gene assigned.

NA-F0F1ATPSYN
- H2O + ATP -> Phosphate + H+ + ADP in the cytosol. ATP phosphohydrolase (protein-secreting) (EC 7.1.2.2), encoded by scaffold1_size448814_166 or scaffold5_size311984_25 or scaffold2_size492260_426 or scaffold5_size311984_191.
- Phosphate [cytosol] + H+ [cytosol] + ADP [cytosol] + 4 Na+ [extracellular space] -> H2O [cytosol] + ATP [cytosol] + 4 Na+ [cytosol]. Na+ F1FO ATP synthase (EC 7.2.2.1), encoded by scaffold1_size448814_166 or scaffold5_size311984_25.

PI-ABC-TRANS
- H2O + ATP -> Phosphate + H+ + ADP in the cytosol. ATP phosphohydrolase (protein-secreting) (EC 7.1.2.2), encoded by scaffold1_size448814_166 or scaffold5_size311984_25 or scaffold2_size492260_426 or scaffold5_size311984_191.
- H2O [cytosol] + ATP [cytosol] + Phosphate [extracellular space] -> 2 Phosphate [cytosol] + H+ [cytosol] + ADP [cytosol]. phosphate-transporting ATPase (EC 7.3.2.1), encoded by scaffold1_size448814_288 or scaffold4_size319973_152.

arsenate detoxification III (mycothiol)
- H2O + ATP -> Phosphate + H+ + ADP in the cytosol. ATP phosphohydrolase (protein-secreting) (EC 7.1.2.2), encoded by scaffold1_size448814_166 or scaffold5_size311984_25 or scaffold2_size492260_426 or scaffold5_size311984_191.

poly(ribitol phosphate) wall teichoic acid biosynthesis I (B. subtilis)
- H2O + ATP -> Phosphate + H+ + ADP in the cytosol. ATP phosphohydrolase (protein-secreting) (EC 7.1.2.2), encoded by scaffold1_size448814_166 or scaffold5_size311984_25 or scaffold2_size492260_426 or scaffold5_size311984_191.

poly(ribitol phosphate) wall teichoic acid biosynthesis II (S. aureus)
- H2O + ATP -> Phosphate + H+ + ADP in the cytosol. ATP phosphohydrolase (protein-secreting) (EC 7.1.2.2), encoded by scaffold1_size448814_166 or scaffold5_size311984_25 or scaffold2_size492260_426 or scaffold5_size311984_191.

poly(3-O-beta-D-glucopyranosyl-N-acetylgalactosamine 1-phosphate) wall teichoic acid biosynthesis
- H2O + ATP -> Phosphate + H+ + ADP in the cytosol. ATP phosphohydrolase (protein-secreting) (EC 7.1.2.2), encoded by scaffold1_size448814_166 or scaffold5_size311984_25 or scaffold2_size492260_426 or scaffold5_size311984_191.

arsenate detoxification II
- H2O + ATP -> Phosphate + H+ + ADP in the cytosol. ATP phosphohydrolase (protein-secreting) (EC 7.1.2.2), encoded by scaffold1_size448814_166 or scaffold5_size311984_25 or scaffold2_size492260_426 or scaffold5_size311984_191.

molybdenum cofactor biosynthesis
- H2O + ATP -> Phosphate + H+ + ADP in the cytosol. ATP phosphohydrolase (protein-secreting) (EC 7.1.2.2), encoded by scaffold1_size448814_166 or scaffold5_size311984_25 or scaffold2_size492260_426 or scaffold5_size311984_191.
- H2O [cytosol] + ATP [cytosol] + Molybdate [extracellular space] -> Phosphate [cytosol] + H+ [cytosol] + ADP [cytosol] + Molybdate [cytosol]. ATP phosphohydrolase (molybdate-importing) (EC 3.6.3.29, 3.A.1.8.-), no gene assigned.

roxarsone degradation I
- H2O + ATP -> Phosphate + H+ + ADP in the cytosol. ATP phosphohydrolase (protein-secreting) (EC 7.1.2.2), encoded by scaffold1_size448814_166 or scaffold5_size311984_25 or scaffold2_size492260_426 or scaffold5_size311984_191.

arsenate detoxification I
- H2O + ATP -> Phosphate + H+ + ADP in the cytosol. ATP phosphohydrolase (protein-secreting) (EC 7.1.2.2), encoded by scaffold1_size448814_166 or scaffold5_size311984_25 or scaffold2_size492260_426 or scaffold5_size311984_191.
- H2O [cytosol] + ATP [cytosol] + Phosphate [extracellular space] -> 2 Phosphate [cytosol] + H+ [cytosol] + ADP [cytosol]. phosphate-transporting ATPase (EC 7.3.2.1), encoded by scaffold1_size448814_288 or scaffold4_size319973_152.

PWY-8421
- H2O + ATP -> Phosphate + H+ + ADP in the cytosol. ATP phosphohydrolase (protein-secreting) (EC 7.1.2.2), encoded by scaffold1_size448814_166 or scaffold5_size311984_25 or scaffold2_size492260_426 or scaffold5_size311984_191.

PWY-8422
- H2O + ATP -> Phosphate + H+ + ADP in the cytosol. ATP phosphohydrolase (protein-secreting) (EC 7.1.2.2), encoded by scaffold1_size448814_166 or scaffold5_size311984_25 or scaffold2_size492260_426 or scaffold5_size311984_191.

PWY-8423
- H2O + ATP -> Phosphate + H+ + ADP in the cytosol. ATP phosphohydrolase (protein-secreting) (EC 7.1.2.2), encoded by scaffold1_size448814_166 or scaffold5_size311984_25 or scaffold2_size492260_426 or scaffold5_size311984_191.

PWY2B4Q-9
- H2O + ATP -> Phosphate + H+ + ADP in the cytosol. ATP phosphohydrolase (protein-secreting) (EC 7.1.2.2), encoded by scaffold1_size448814_166 or scaffold5_size311984_25 or scaffold2_size492260_426 or scaffold5_size311984_191.

poly(glycerol phosphate) wall teichoic acid biosynthesis
- H2O + ATP -> Phosphate + H+ + ADP in the cytosol. ATP phosphohydrolase (protein-secreting) (EC 7.1.2.2), encoded by scaffold1_size448814_166 or scaffold5_size311984_25 or scaffold2_size492260_426 or scaffold5_size311984_191.

L-glutamine degradation II
- H+ + NADPH + 2-Oxoglutarate + L-Glutamine -> NADP + 2 L-Glutamate in the cytosol. L-Glutamate:NADP+ oxidoreductase (transaminating) (EC 1.4.1.13), encoded by (scaffold3_size318724_45 or scaffold5_size311984_34 or scaffold7_size177181_83) and scaffold3_size318724_46.
- H2O + NADP + L-Glutamate <-> H+ + NADPH + 2-Oxoglutarate + NH3 in the cytosol. L-Glutamate:NADP+ oxidoreductase (deaminating) (EC 1.4.1.3, 1.4.1.4), encoded by ((scaffold3_size318724_45 or scaffold5_size311984_34 or scaffold7_size177181_83) and scaffold3_size318724_46) or scaffold3_size318724_48.

guadinomine B biosynthesis
- H2O + CO2 + 2 ATP + NH3 -> Phosphate + 3 H+ + 2 ADP + Carbamoylphosphate in the cytosol. Carbon-dioxide:ammonia ligase (ADP-forming,carbamate-phosphorylating) (EC 6.3.4.16), encoded by scaffold8_size144476_6.

flavin biosynthesis IV (mammalian)
- Riboflavin + ATP -> H+ + ADP + FMN in the cytosol. ATP:riboflavin 5'-phosphotransferase (EC 2.7.1.26), no gene assigned.
- ATP + FMN <-> PPi + FAD in the cytosol. ATP:FMN adenylyltransferase (EC 2.7.7.2), no gene assigned.

L-methionine degradation I (to L-homocysteine)
- H2O + ATP + L-Methionine -> PPi + Phosphate + H+ + S-Adenosyl-L-methionine in the cytosol. ATP:L-methionine S-adenosyltransferase (EC 2.5.1.6), encoded by scaffold1_size448814_48.
- H2O + ATP + Selenomethionine -> PPi + Phosphate + H+ + Se-Adenosylselenomethionine in the cytosol. ATP:L-selenomethione S-adenosyltransferase (EC 2.5.1.6), encoded by scaffold1_size448814_48.

S-adenosyl-L-methionine biosynthesis
- H2O + ATP + L-Methionine -> PPi + Phosphate + H+ + S-Adenosyl-L-methionine in the cytosol. ATP:L-methionine S-adenosyltransferase (EC 2.5.1.6), encoded by scaffold1_size448814_48.
- H2O + ATP + Selenomethionine -> PPi + Phosphate + H+ + Se-Adenosylselenomethionine in the cytosol. ATP:L-selenomethione S-adenosyltransferase (EC 2.5.1.6), encoded by scaffold1_size448814_48.

NAD biosynthesis from 2-amino-3-carboxymuconate semialdehyde
- ATP + NH3 + Deamido-NAD -> PPi + 2 H+ + AMP + NAD in the cytosol. deamido-NAD+:ammonia ligase (AMP-forming) (EC 6.3.5.1), encoded by scaffold2_size492260_245.
- H2O + ATP + L-Glutamine + Deamido-NAD -> PPi + 2 H+ + L-Glutamate + AMP + NAD in the cytosol. Deamido-NAD+:L-glutamine amido-ligase (AMP-forming) (EC 6.3.5.1), encoded by scaffold2_size492260_245.

NAD de novo biosynthesis IV (anaerobic)
- ATP + NH3 + Deamido-NAD -> PPi + 2 H+ + AMP + NAD in the cytosol. deamido-NAD+:ammonia ligase (AMP-forming) (EC 6.3.5.1), encoded by scaffold2_size492260_245.
- H2O + ATP + L-Glutamine + Deamido-NAD -> PPi + 2 H+ + L-Glutamate + AMP + NAD in the cytosol. Deamido-NAD+:L-glutamine amido-ligase (AMP-forming) (EC 6.3.5.1), encoded by scaffold2_size492260_245.

NAD de novo biosynthesis III
- ATP + NH3 + Deamido-NAD -> PPi + 2 H+ + AMP + NAD in the cytosol. deamido-NAD+:ammonia ligase (AMP-forming) (EC 6.3.5.1), encoded by scaffold2_size492260_245.
- H2O + ATP + L-Glutamine + Deamido-NAD -> PPi + 2 H+ + L-Glutamate + AMP + NAD in the cytosol. Deamido-NAD+:L-glutamine amido-ligase (AMP-forming) (EC 6.3.5.1), encoded by scaffold2_size492260_245.

glycine cleavage
- Pyruvate + NAD + CoA -> CO2 + NADH + Acetyl-CoA in the cytosol. pyruvate:NAD+ 2-oxidoreductase (CoA-acetylating) (EC 1.2.1.104), no gene assigned.

2-oxoisovalerate decarboxylation to isobutanoyl-CoA
- Pyruvate + NAD + CoA -> CO2 + NADH + Acetyl-CoA in the cytosol. pyruvate:NAD+ 2-oxidoreductase (CoA-acetylating) (EC 1.2.1.104), no gene assigned.

2-oxoglutarate decarboxylation to succinyl-CoA
- Pyruvate + NAD + CoA -> CO2 + NADH + Acetyl-CoA in the cytosol. pyruvate:NAD+ 2-oxidoreductase (CoA-acetylating) (EC 1.2.1.104), no gene assigned.

L-carnitine degradation III
- NAD + L-Malate -> CO2 + Pyruvate + NADH in the cytosol. (S)-malate:NAD+ oxidoreductase (decarboxylating) (EC 1.1.1.38), encoded by scaffold5_size311984_84.
- H+ + Oxaloacetate -> CO2 + Pyruvate in the cytosol. oxaloacetate carboxy-lyase (pyruvate-forming) (EC 4.1.1.112), encoded by scaffold2_size492260_151 or scaffold2_size492260_327 or scaffold3_size318724_37 or scaffold5_size311984_84.

L-malate degradation II
- NAD + L-Malate -> CO2 + Pyruvate + NADH in the cytosol. (S)-malate:NAD+ oxidoreductase (decarboxylating) (EC 1.1.1.38), encoded by scaffold5_size311984_84.
- H+ + Oxaloacetate -> CO2 + Pyruvate in the cytosol. oxaloacetate carboxy-lyase (pyruvate-forming) (EC 4.1.1.112), encoded by scaffold2_size492260_151 or scaffold2_size492260_327 or scaffold3_size318724_37 or scaffold5_size311984_84.

2-aminoethylphosphonate degradation I
- NAD + CoA + Acetaldehyde <-> H+ + NADH + Acetyl-CoA in the cytosol. acetaldehyde:NAD+ oxidoreductase (CoA-acetylating) (EC 1.2.1.10), encoded by scaffold4_size319973_190.
- NAD + CoA + Butanal <-> H+ + NADH + Butyryl-CoA in the cytosol. butanal:NAD+ oxidoreductase (CoA-acylating) (EC 1.2.1.10), encoded by scaffold4_size319973_190.

2-hydroxypenta-2,4-dienoate degradation
- NAD + CoA + Acetaldehyde <-> H+ + NADH + Acetyl-CoA in the cytosol. acetaldehyde:NAD+ oxidoreductase (CoA-acetylating) (EC 1.2.1.10), encoded by scaffold4_size319973_190.
- NAD + CoA + Butanal <-> H+ + NADH + Butyryl-CoA in the cytosol. butanal:NAD+ oxidoreductase (CoA-acylating) (EC 1.2.1.10), encoded by scaffold4_size319973_190.

triethylamine degradation
- NAD + CoA + Acetaldehyde <-> H+ + NADH + Acetyl-CoA in the cytosol. acetaldehyde:NAD+ oxidoreductase (CoA-acetylating) (EC 1.2.1.10), encoded by scaffold4_size319973_190.
- NAD + CoA + Butanal <-> H+ + NADH + Butyryl-CoA in the cytosol. butanal:NAD+ oxidoreductase (CoA-acylating) (EC 1.2.1.10), encoded by scaffold4_size319973_190.

sulfoacetaldehyde degradation IV
- NAD + CoA + Acetaldehyde <-> H+ + NADH + Acetyl-CoA in the cytosol. acetaldehyde:NAD+ oxidoreductase (CoA-acetylating) (EC 1.2.1.10), encoded by scaffold4_size319973_190.
- NAD + CoA + Butanal <-> H+ + NADH + Butyryl-CoA in the cytosol. butanal:NAD+ oxidoreductase (CoA-acylating) (EC 1.2.1.10), encoded by scaffold4_size319973_190.

sulfoacetaldehyde degradation I
- Phosphate + Acetyl-CoA <-> CoA + Acetylphosphate in the cytosol. acetyl-CoA:phosphate acetyltransferase (EC 2.3.1.8), encoded by scaffold3_size318724_201.
- Phosphate + Sulfoacetaldehyde -> Acetylphosphate + Sulfite in the cytosol. acetyl-phosphate:sulfite S-acetyltransferase (acyl-phosphate hydrolysing, 2-oxoethyl-forming) (EC 2.3.3.15), encoded by scaffold6_size222276_24.

sulfolactate degradation II
- Phosphate + Acetyl-CoA <-> CoA + Acetylphosphate in the cytosol. acetyl-CoA:phosphate acetyltransferase (EC 2.3.1.8), encoded by scaffold3_size318724_201.
- Phosphate + Sulfoacetaldehyde -> Acetylphosphate + Sulfite in the cytosol. acetyl-phosphate:sulfite S-acetyltransferase (acyl-phosphate hydrolysing, 2-oxoethyl-forming) (EC 2.3.3.15), encoded by scaffold6_size222276_24.

L-alanine degradation II (to D-lactate)
- H2O + L-Glutamate + NAD <-> H+ + 2-Oxoglutarate + NH3 + NADH in the cytosol. L-Glutamate:NAD+ oxidoreductase (deaminating) (EC 1.4.1.3), encoded by scaffold3_size318724_48.
- NAD + D-Lactate <-> H+ + Pyruvate + NADH in the cytosol. (R)-Lactate:NAD+ oxidoreductase (EC 1.1.1.28), encoded by scaffold6_size222276_144.

L-glutamate degradation I
- H2O + L-Glutamate + NAD <-> H+ + 2-Oxoglutarate + NH3 + NADH in the cytosol. L-Glutamate:NAD+ oxidoreductase (deaminating) (EC 1.4.1.3), encoded by scaffold3_size318724_48.

L-glutamate biosynthesis II
- H2O + L-Glutamate + NAD <-> H+ + 2-Oxoglutarate + NH3 + NADH in the cytosol. L-Glutamate:NAD+ oxidoreductase (deaminating) (EC 1.4.1.3), encoded by scaffold3_size318724_48.
- H2O + NADP + L-Glutamate <-> H+ + NADPH + 2-Oxoglutarate + NH3 in the cytosol. L-Glutamate:NADP+ oxidoreductase (deaminating) (EC 1.4.1.3, 1.4.1.4), encoded by ((scaffold3_size318724_45 or scaffold5_size311984_34 or scaffold7_size177181_83) and scaffold3_size318724_46) or scaffold3_size318724_48.

L-glutamate degradation X
- H2O + L-Glutamate + NAD <-> H+ + 2-Oxoglutarate + NH3 + NADH in the cytosol. L-Glutamate:NAD+ oxidoreductase (deaminating) (EC 1.4.1.3), encoded by scaffold3_size318724_48.
- H2O + NADP + L-Glutamate <-> H+ + NADPH + 2-Oxoglutarate + NH3 in the cytosol. L-Glutamate:NADP+ oxidoreductase (deaminating) (EC 1.4.1.3, 1.4.1.4), encoded by ((scaffold3_size318724_45 or scaffold5_size311984_34 or scaffold7_size177181_83) and scaffold3_size318724_46) or scaffold3_size318724_48.

ethene biosynthesis IV (engineered)
- H2O + L-Glutamate + NAD <-> H+ + 2-Oxoglutarate + NH3 + NADH in the cytosol. L-Glutamate:NAD+ oxidoreductase (deaminating) (EC 1.4.1.3), encoded by scaffold3_size318724_48.

L-glutamate biosynthesis III
- H2O + NADP + L-Glutamate <-> H+ + NADPH + 2-Oxoglutarate + NH3 in the cytosol. L-Glutamate:NADP+ oxidoreductase (deaminating) (EC 1.4.1.3, 1.4.1.4), encoded by ((scaffold3_size318724_45 or scaffold5_size311984_34 or scaffold7_size177181_83) and scaffold3_size318724_46) or scaffold3_size318724_48.

oxalate degradation IV
- 2 H+ + O2 + Oxalate -> 2 CO2 + H2O2 in the cytosol. oxalate:oxygen oxidoreductase (EC 1.2.3.4), encoded by scaffold1_size448814_168 or scaffold4_size319973_109 or scaffold5_size311984_27 or scaffold6_size222276_74.

type I lipoteichoic acid biosynthesis (S. aureus)
- UTP + Glucose-1-phosphate <-> PPi + UDP-glucose in the cytosol. UTP:alpha-D-glucose-1-phosphate uridylyltransferase (EC 2.7.7.64, 2.7.7.9), encoded by scaffold3_size318724_23.
- UTP + beta-L-Arabinose 1-phosphate <-> PPi + UDP-L-arabinose in the cytosol. UTP:beta-L-arabinose-1-phosphate uridylyltransferase (EC 2.7.7.64, 2.7.7.9), encoded by scaffold3_size318724_23.

glycine degradation (Stickland reaction)
- ATP + Acetate <-> ADP + Acetylphosphate in the cytosol. ATP:acetate phosphotransferase (EC 2.7.2.1), encoded by scaffold5_size311984_32.
- ATP + Propionate <-> ADP + Propionyl phosphate in the cytosol. ATP:propanoate phosphotransferase (EC 2.7.2.15, 2.7.2.1), encoded by scaffold5_size311984_32.

glycine biosynthesis III
- Glyoxalate + L-Alanine -> Pyruvate + Glycine in the cytosol. L-Alanine:glyoxylate aminotransferase (EC 2.6.1.44), encoded by scaffold1_size448814_217 or scaffold1_size448814_252 or scaffold4_size319973_263 or scaffold5_size311984_100.

UDP-N-acetyl-D-galactosamine biosynthesis I
- UDP-N-acetylglucosamine <-> UDP-N-acetyl-D-galactosamine in the cytosol. UDP-N-acetyl-D-glucosamine 4-epimerase (EC 5.1.3.7), encoded by scaffold9_size116222_9.

teichuronic acid biosynthesis (B. subtilis 168)
- UDP-N-acetylglucosamine <-> UDP-N-acetyl-D-galactosamine in the cytosol. UDP-N-acetyl-D-glucosamine 4-epimerase (EC 5.1.3.7), encoded by scaffold9_size116222_9.

6-hydroxymethyl-dihydropterin diphosphate biosynthesis III (Chlamydia)
- 3 H2O + GTP -> PPi + 3 H+ + Formate + 2,5-Diamino-6-(5'-phosphoribosylamino)-4-pyrimidineone in the cytosol. GTP 7,8-8,9-dihydrolase (diphosphate-forming) (EC 3.5.4.25), encoded by scaffold6_size222276_133.

ectoine biosynthesis
- ATP + L-Aspartate <-> ADP + 4-Phospho-L-aspartate in the cytosol. ATP:L-aspartate 4-phosphotransferase (EC 2.7.2.4), encoded by scaffold7_size177181_29.
- Phosphate + NADP + L-Aspartate4-semialdehyde <-> H+ + NADPH + 4-Phospho-L-aspartate in the cytosol. L-Aspartate-4-semialdehyde:NADP+ oxidoreductase (phosphorylating) (EC 1.2.1.11), encoded by scaffold3_size318724_242.

spermidine biosynthesis II
- ATP + L-Aspartate <-> ADP + 4-Phospho-L-aspartate in the cytosol. ATP:L-aspartate 4-phosphotransferase (EC 2.7.2.4), encoded by scaffold7_size177181_29.
- Phosphate + NADP + L-Aspartate4-semialdehyde <-> H+ + NADPH + 4-Phospho-L-aspartate in the cytosol. L-Aspartate-4-semialdehyde:NADP+ oxidoreductase (phosphorylating) (EC 1.2.1.11), encoded by scaffold3_size318724_242.

PWY-6559-2
- ATP + L-Aspartate <-> ADP + 4-Phospho-L-aspartate in the cytosol. ATP:L-aspartate 4-phosphotransferase (EC 2.7.2.4), encoded by scaffold7_size177181_29.
- Phosphate + NADP + L-Aspartate4-semialdehyde <-> H+ + NADPH + 4-Phospho-L-aspartate in the cytosol. L-Aspartate-4-semialdehyde:NADP+ oxidoreductase (phosphorylating) (EC 1.2.1.11), encoded by scaffold3_size318724_242.

norspermidine biosynthesis
- ATP + L-Aspartate <-> ADP + 4-Phospho-L-aspartate in the cytosol. ATP:L-aspartate 4-phosphotransferase (EC 2.7.2.4), encoded by scaffold7_size177181_29.
- Phosphate + NADP + L-Aspartate4-semialdehyde <-> H+ + NADPH + 4-Phospho-L-aspartate in the cytosol. L-Aspartate-4-semialdehyde:NADP+ oxidoreductase (phosphorylating) (EC 1.2.1.11), encoded by scaffold3_size318724_242.

grixazone biosynthesis
- ATP + L-Aspartate <-> ADP + 4-Phospho-L-aspartate in the cytosol. ATP:L-aspartate 4-phosphotransferase (EC 2.7.2.4), encoded by scaffold7_size177181_29.
- Phosphate + NADP + L-Aspartate4-semialdehyde <-> H+ + NADPH + 4-Phospho-L-aspartate in the cytosol. L-Aspartate-4-semialdehyde:NADP+ oxidoreductase (phosphorylating) (EC 1.2.1.11), encoded by scaffold3_size318724_242.

L-methionine biosynthesis IV
- ATP + L-Aspartate <-> ADP + 4-Phospho-L-aspartate in the cytosol. ATP:L-aspartate 4-phosphotransferase (EC 2.7.2.4), encoded by scaffold7_size177181_29.
- Phosphate + NADP + L-Aspartate4-semialdehyde <-> H+ + NADPH + 4-Phospho-L-aspartate in the cytosol. L-Aspartate-4-semialdehyde:NADP+ oxidoreductase (phosphorylating) (EC 1.2.1.11), encoded by scaffold3_size318724_242.

cremeomycin biosynthesis
- ATP + L-Aspartate <-> ADP + 4-Phospho-L-aspartate in the cytosol. ATP:L-aspartate 4-phosphotransferase (EC 2.7.2.4), encoded by scaffold7_size177181_29.
- Phosphate + NADP + L-Aspartate4-semialdehyde <-> H+ + NADPH + 4-Phospho-L-aspartate in the cytosol. L-Aspartate-4-semialdehyde:NADP+ oxidoreductase (phosphorylating) (EC 1.2.1.11), encoded by scaffold3_size318724_242.

L-asparagine biosynthesis I
- ATP + NH3 + L-Aspartate -> PPi + 2 H+ + AMP + L-Asparagine in the cytosol. L-Aspartate:ammonia ligase (AMP-forming) (EC 6.3.1.1), encoded by scaffold1_size448814_133 or scaffold5_size311984_175.
- H2O + ATP + L-Glutamine + L-Aspartate -> PPi + 2 H+ + L-Glutamate + AMP + L-Asparagine in the cytosol. L-aspartate:L-glutamine amido-ligase (AMP-forming) (EC 6.3.5.4), encoded by scaffold1_size448814_133.

L-asparagine biosynthesis II
- ATP + NH3 + L-Aspartate -> PPi + 2 H+ + AMP + L-Asparagine in the cytosol. L-Aspartate:ammonia ligase (AMP-forming) (EC 6.3.1.1), encoded by scaffold1_size448814_133 or scaffold5_size311984_175.

PWY-8402
- H2O + L-Asparagine -> NH3 + L-Aspartate in the cytosol. L-Asparagine amidohydrolase (EC 3.5.1.38, 3.5.1.1), encoded by scaffold1_size448814_133 or scaffold4_size319973_175.

PWY-8419
- L-Aspartate -> NH3 + Fumarate in the cytosol. L-Aspartate ammonia-lyase (EC 3.5.1.38, 3.5.1.1), encoded by scaffold1_size448814_133 or scaffold4_size319973_175.

5,6-dimethylbenzimidazole biosynthesis I (aerobic)
- Riboflavin + ATP -> H+ + ADP + FMN in the cytosol. ATP:riboflavin 5'-phosphotransferase (EC 2.7.1.26), no gene assigned.

roseoflavin biosynthesis
- Riboflavin + ATP -> H+ + ADP + FMN in the cytosol. ATP:riboflavin 5'-phosphotransferase (EC 2.7.1.26), no gene assigned.

L-arginine degradation X (arginine monooxygenase pathway)
- O2 + L-Arginine -> H2O + CO2 + 4-Guanidinobutanamide in the cytosol. L-Arginine:oxygen 2-oxidoreductase (decarboxylating) (EC 1.13.12.1), encoded by scaffold5_size311984_296.

L-arginine degradation IV (arginine decarboxylase/agmatine deiminase pathway)
- H+ + L-Arginine -> CO2 + Agmatine in the cytosol. L-arginine carboxy-lyase (agmatine-forming) (EC 4.1.1.19), encoded by scaffold5_size311984_296.

putrescine biosynthesis I
- H+ + L-Arginine -> CO2 + Agmatine in the cytosol. L-arginine carboxy-lyase (agmatine-forming) (EC 4.1.1.19), encoded by scaffold5_size311984_296.
- H2O + Agmatine -> Urea + Putrescine in the cytosol. Agmatine amidinohydrolase (EC 3.5.3.11), encoded by scaffold5_size311984_294.

putrescine biosynthesis II
- H+ + L-Arginine -> CO2 + Agmatine in the cytosol. L-arginine carboxy-lyase (agmatine-forming) (EC 4.1.1.19), encoded by scaffold5_size311984_296.

spermidine biosynthesis III
- H+ + L-Arginine -> CO2 + Agmatine in the cytosol. L-arginine carboxy-lyase (agmatine-forming) (EC 4.1.1.19), encoded by scaffold5_size311984_296.

arginine dependent acid resistance
- H+ + L-Arginine -> CO2 + Agmatine in the cytosol. L-arginine carboxy-lyase (agmatine-forming) (EC 4.1.1.19), encoded by scaffold5_size311984_296.

L-arginine degradation III (arginine decarboxylase/agmatinase pathway)
- H+ + L-Arginine -> CO2 + Agmatine in the cytosol. L-arginine carboxy-lyase (agmatine-forming) (EC 4.1.1.19), encoded by scaffold5_size311984_296.
- H2O + Agmatine -> Urea + Putrescine in the cytosol. Agmatine amidinohydrolase (EC 3.5.3.11), encoded by scaffold5_size311984_294.

D-cycloserine biosynthesis
- Acetyl-CoA + L-Serine -> CoA + O-Acetyl-L-serine in the cytosol. acetyl-CoA:L-serine O-acetyltransferase (EC 2.3.1.30), encoded by scaffold8_size144476_14.

L-homophenylalanine biosynthesis
- 2-Oxoglutarate + L-Phenylalanine <-> L-Glutamate + Phenylpyruvate in the cytosol. L-Phenylalanine:2-oxoglutarate aminotransferase (EC 2.6.1.1, 2.6.1.57, 2.6.1.27), encoded by scaffold1_size448814_217 or scaffold3_size318724_99 or scaffold4_size319973_3.

vancomycin resistance I
- NAD + D-Lactate <-> H+ + Pyruvate + NADH in the cytosol. (R)-Lactate:NAD+ oxidoreductase (EC 1.1.1.28), encoded by scaffold6_size222276_144.
- H2O + Ala-Ala -> 2 D-Alanine in the cytosol. D-Ala-D-Ala dipeptidase (EC 3.4.13.22), no gene assigned.

PWY-8274
- NAD + D-Lactate <-> H+ + Pyruvate + NADH in the cytosol. (R)-Lactate:NAD+ oxidoreductase (EC 1.1.1.28), encoded by scaffold6_size222276_144.

jadomycin biosynthesis
- ATP + Acetyl-CoA + H2CO3 -> Phosphate + H+ + ADP + Malonyl-CoA in the cytosol. Acetyl-CoA:carbon-dioxide ligase (ADP-forming) (EC 6.4.1.2), encoded by scaffold2_size492260_164 and scaffold2_size492260_327.

glycine biosynthesis IV
- L-Threonine -> Acetaldehyde + Glycine in the cytosol. L-threonine acetaldehyde-lyase (glycine-forming) (EC 4.1.2.48, 4.1.2.5), no gene assigned.
- L-Allothreonine <-> Acetaldehyde + Glycine in the cytosol. L-Allothreonine acetaldehyde-lyase (EC 4.1.2.48, 4.1.2.5), no gene assigned.

3-oxoadipate degradation
- CoA + 3-Oxoadipyl-CoA -> Acetyl-CoA + Succinyl-CoA in the cytosol. Succinyl-CoA:acetyl-CoA C-acyltransferase (EC 2.3.1.16, 2.3.1.9), encoded by scaffold2_size492260_286.

4-methylcatechol degradation (ortho cleavage)
- CoA + 3-Oxoadipyl-CoA -> Acetyl-CoA + Succinyl-CoA in the cytosol. Succinyl-CoA:acetyl-CoA C-acyltransferase (EC 2.3.1.16, 2.3.1.9), encoded by scaffold2_size492260_286.

CDP-diacylglycerol biosynthesis I
- H+ + NADH + Glycerone-phosphate -> NAD + Glycerol-3-phosphate in the cytosol. sn-Glycerol-3-phosphate:NAD+ 2-oxidoreductase (EC 1.1.1.94), encoded by scaffold1_size448814_64.
- H+ + NADPH + Glycerone-phosphate -> NADP + Glycerol-3-phosphate in the cytosol. sn-Glycerol-3-phosphate:NADP+ 2-oxidoreductase (EC 1.1.1.94), encoded by scaffold1_size448814_64.

CDP-diacylglycerol biosynthesis III
- H+ + NADH + Glycerone-phosphate -> NAD + Glycerol-3-phosphate in the cytosol. sn-Glycerol-3-phosphate:NAD+ 2-oxidoreductase (EC 1.1.1.94), encoded by scaffold1_size448814_64.
- H+ + NADPH + Glycerone-phosphate -> NADP + Glycerol-3-phosphate in the cytosol. sn-Glycerol-3-phosphate:NADP+ 2-oxidoreductase (EC 1.1.1.94), encoded by scaffold1_size448814_64.

CDP-diacylglycerol biosynthesis II
- H+ + NADH + Glycerone-phosphate -> NAD + Glycerol-3-phosphate in the cytosol. sn-Glycerol-3-phosphate:NAD+ 2-oxidoreductase (EC 1.1.1.94), encoded by scaffold1_size448814_64.
- H+ + NADPH + Glycerone-phosphate -> NADP + Glycerol-3-phosphate in the cytosol. sn-Glycerol-3-phosphate:NADP+ 2-oxidoreductase (EC 1.1.1.94), encoded by scaffold1_size448814_64.

glycerol degradation I
- ATP + Glycerol -> H+ + ADP + Glycerol-3-phosphate in the cytosol. ATP:glycerol 3-phosphotransferase (EC 2.7.1.30), encoded by scaffold4_size319973_118.

L-cysteine degradation III
- 2-Oxoglutarate + L-Cysteine <-> L-Glutamate + Mercaptopyruvate in the cytosol. L-Cysteine:2-oxoglutarate aminotransferase (EC 2.6.1.1, 2.6.1.57, 2.6.1.27), encoded by scaffold1_size448814_217 or scaffold3_size318724_99 or scaffold4_size319973_3.

PWY3
- H2O + Cys-Gly -> Glycine + L-Cysteine in the cytosol. L-cysteinylglycine dipeptidase (EC 3.4.13.18), encoded by scaffold5_size311984_164.

glycine biosynthesis I
- H2O + Glycine + 5-10-Methylenetetrahydrofolate <-> L-Serine + Tetrahydrofolate in the cytosol. 5,10-Methylenetetrahydrofolate:glycine hydroxymethyltransferase (EC 2.1.2.1), encoded by scaffold3_size318724_209.
- L-Serine + H4MPT -> H2O + Glycine + 5,10-Methylenetetrahydromethanopterin in the cytosol. 5,10-methylenetetrahydromethanopterin:glycine hydroxymethyltransferase (EC 2.1.2.1), encoded by scaffold3_size318724_209.

pyrimidine nucleobases salvage I
- PRPP + Uracil -> PPi + H+ + UMP in the cytosol. UMP:diphosphate phospho-alpha-D-ribosyltransferase (EC 2.4.2.9), encoded by scaffold6_size222276_34.

glycerol degradation V
- NAD + Glycerol <-> H+ + NADH + Glycerone in the cytosol. glycerol:NAD+ 2-oxidoreductase (EC 1.1.1.6), encoded by scaffold4_size319973_185.

glycerol degradation II
- NAD + Glycerol <-> H+ + NADH + Glycerone in the cytosol. glycerol:NAD+ 2-oxidoreductase (EC 1.1.1.6), encoded by scaffold4_size319973_185.

methylglyoxal degradation III
- NAD + Glycerol <-> H+ + NADH + D-Glyceraldehyde in the cytosol. Glycerol:NAD+ oxidoreductase (EC 1.1.1.1), encoded by scaffold1_size448814_174 or scaffold4_size319973_185.
- NADP + Glycerol <-> H+ + NADPH + D-Glyceraldehyde in the cytosol. Glycerol:NADP+ oxidoreductase (EC 1.1.1.2), encoded by scaffold1_size448814_174.

cytidine-5'-diphosphate-glycerol biosynthesis
- NAD + Glycerol <-> H+ + NADH + D-Glyceraldehyde in the cytosol. Glycerol:NAD+ oxidoreductase (EC 1.1.1.1), encoded by scaffold1_size448814_174 or scaffold4_size319973_185.

GAPDHSYNEC-RXN-PWY
- Phosphate + NAD + Glyceraldehyde3-phosphate <-> H+ + NADH + 1,3-Bisphospho-D-glycerate in the cytosol. D-Glyceraldehyde-3-phosphate:NAD+ oxidoreductase(phosphorylating) (EC 1.2.1.12), encoded by scaffold1_size448814_288.
- H+ + NADPH + 1,3-Bisphospho-D-glycerate -> Phosphate + NADP + Glyceraldehyde3-phosphate in the cytosol. D-Glyceraldehyde-3-phosphate:NADP+ oxidoreductase(phosphorylating) (EC 1.2.1.13), encoded by scaffold1_size448814_288.

D-galactonate degradation
- 2-Dehydro-3-deoxy-D-galactonate 6-phosphate <-> Pyruvate + Glyceraldehyde3-phosphate in the cytosol. 2-dehydro-3-deoxy-D-galactonate-6-phosphate D-glyceraldehyde-3-phosphate-lyase (pyruvate-forming) (EC 4.1.2.55, 4.1.2.14), no gene assigned.
- D-Galactonate -> H2O + 2-Dehydro-3-deoxy-D-galactonate in the cytosol. D-Galactonate hydro-lyase (EC 4.2.1.140, 4.2.1.6), encoded by scaffold10_size101087_57 or scaffold6_size222276_27.

L-glucose degradation
- 2-Dehydro-3-deoxy-D-galactonate 6-phosphate <-> Pyruvate + Glyceraldehyde3-phosphate in the cytosol. 2-dehydro-3-deoxy-D-galactonate-6-phosphate D-glyceraldehyde-3-phosphate-lyase (pyruvate-forming) (EC 4.1.2.55, 4.1.2.14), no gene assigned.

AC-BUT-COATRANS
- Acetate + Butyryl-CoA <-> Acetyl-CoA + Butyrate in the cytosol. Butanoyl-CoA:acetate CoA-transferase (EC 2.8.3.8), encoded by scaffold5_size311984_112.

formaldehyde oxidation VII (THF pathway)
- NADP + 5-10-Methylenetetrahydrofolate <-> NADPH + 5-10-Methenyltetrahydrofolate in the cytosol. 5,10-methylenetetrahydrofolate:NADP+ oxidoreductase (EC 1.5.1.5), encoded by scaffold3_size318724_206.
- H2O + 5-10-Methenyltetrahydrofolate <-> H+ + 10-Formyltetrahydrofolate in the cytosol. 5,10-Methenyltetrahydrofolate 5-hydrolase(decyclizing) (EC 3.5.4.9), encoded by scaffold3_size318724_206.

CMP-2-keto-3-deoxy-D-glycero-D-galacto-nononate biosynthesis
- ATP + D-Mannose -> H+ + ADP + D-mannose-6-phosphate in the cytosol. ATP:D-mannose 6-phosphotransferase (EC 2.7.1.1, 2.7.1.2), encoded by scaffold4_size319973_18.

PWY3O-1743
- ATP + D-Mannose -> H+ + ADP + D-mannose-6-phosphate in the cytosol. ATP:D-mannose 6-phosphotransferase (EC 2.7.1.1, 2.7.1.2), encoded by scaffold4_size319973_18.

D-xylose degradation IV
- NAD + Glycerate <-> H+ + NADH + Hydroxypyruvate in the cytosol. D-Glycerate:NAD+ 2-oxidoreductase (EC 1.1.1.81), encoded by scaffold2_size492260_197 or scaffold3_size318724_289 or scaffold3_size318724_301.
- D-Xylonate -> H2O + 2-Dehydro-3-deoxy-D-xylonate in the cytosol. D-Xylonate hydro-lyase (EC 4.2.1.82), encoded by scaffold10_size101087_57 or scaffold6_size222276_27.

ARGDEGRAD-PWY2
- Carbamoylphosphate + Ornithine -> Phosphate + H+ + Citrulline in the cytosol. Carbamoyl-phosphate:L-ornithine carbamoyltransferase (EC 2.1.3.3), encoded by scaffold4_size319973_262 or scaffold5_size311984_228.

L-citrulline degradation
- Carbamoylphosphate + Ornithine -> Phosphate + H+ + Citrulline in the cytosol. Carbamoyl-phosphate:L-ornithine carbamoyltransferase (EC 2.1.3.3), encoded by scaffold4_size319973_262 or scaffold5_size311984_228.

aminopropanol phosphate biosynthesis II
- NAD + L-Threonine -> H+ + NADH + L-2-Amino-acetoacetate in the cytosol. L-Threonine:NAD+ oxidoreductase (EC 1.1.1.103), encoded by scaffold1_size448814_174 or scaffold4_size319973_185.

L-threonine degradation II
- NAD + L-Threonine -> H+ + NADH + L-2-Amino-acetoacetate in the cytosol. L-Threonine:NAD+ oxidoreductase (EC 1.1.1.103), encoded by scaffold1_size448814_174 or scaffold4_size319973_185.

UDP-beta-L-arabinose biosynthesis I (from UDP-alpha-D-xylose)
- UDP-L-arabinose <-> UDP-xylose in the cytosol. UDP-L-arabinose 4-epimerase (EC 5.1.3.5), encoded by scaffold9_size116222_9.

alginate degradation
- ATP + 2-keto-3-deoxygluconate -> H+ + ADP + 2-Keto-3-deoxy-6-phosphogluconate in the cytosol. ATP:2-dehydro-3-deoxy-D-gluconate 6-phosphotransferase (EC 2.7.1.178, 2.7.1.45), encoded by scaffold7_size177181_75 or scaffold8_size144476_57.
- ATP + 2-keto-3-deoxygluconate -> H+ + ADP + 2-Dehydro-3-deoxy-D-galactonate 6-phosphate in the cytosol. ATP:2-dehydro-3-deoxy-D-gluconate 6-phosphotransferase (EC 2.7.1.178, 2.7.1.45), encoded by scaffold7_size177181_75 or scaffold8_size144476_57.

2-deoxy-D-glucose 6-phosphate degradation
- NAD + 2-keto-3-deoxygluconate <-> H+ + NADH + 2,5-Diketo-3-deoxy-D-gluconate in the cytosol. 2-Dehydro-3-deoxy-D-gluconate:NAD+ 5-oxidoreductase (EC 1.1.1.127), encoded by scaffold10_size101087_20 or scaffold8_size144476_59.
- NAD + 2-Deoxy-D-gluconate <-> H+ + NADH + 3-Dehydro-2-deoxy-D-gluconate in the cytosol. 2-deoxy-D-gluconate 3-dehydrogenase (EC 1.1.1.125), encoded by scaffold10_size101087_20 or scaffold8_size144476_59.

trehalose degradation VI (periplasmic)
- D-Glucose <-> beta-D-Glucose in the cytosol. D-glucose 1-epimerase (EC 5.1.3.3), encoded by scaffold9_size116222_10.
- beta D-Galactose <-> Galactose in the cytosol. aldose-1-epimerase (EC 5.1.3.3), encoded by scaffold9_size116222_10.

myo-inositol degradation I
- DKHP <-> Glycerone-phosphate + 3-Oxopropanoate in the cytosol. 2-Deoxy-5-keto-D-gluconic acid 6-phosphate Dihydroxyacetone phosphate-lyase (EC 4.1.2.29), encoded by scaffold6_size222276_4.

tetrahydrofolate salvage from 5,10-methenyltetrahydrofolate
- H2O + 5-10-Methenyltetrahydrofolate <-> H+ + 10-Formyltetrahydrofolate in the cytosol. 5,10-Methenyltetrahydrofolate 5-hydrolase(decyclizing) (EC 3.5.4.9), encoded by scaffold3_size318724_206.

geranyl diphosphate biosynthesis
- Isopentenyldiphosphate + DMAPP <-> PPi + H+ + Geranyldiphosphate in the cytosol. Dimethylallyl-diphosphate:isopentenyl-diphosphate (EC 2.5.1.1), encoded by scaffold3_size318724_230.

trans, trans-farnesyl diphosphate biosynthesis
- Isopentenyldiphosphate + DMAPP <-> PPi + H+ + Geranyldiphosphate in the cytosol. Dimethylallyl-diphosphate:isopentenyl-diphosphate (EC 2.5.1.1), encoded by scaffold3_size318724_230.
- Isopentenyldiphosphate + Geranyldiphosphate -> PPi + H+ + Farnesyldiphosphate in the cytosol. Geranyl-diphosphate:isopentenyl-diphosphate geranyltrans-transferase (EC 2.5.1.10), encoded by scaffold3_size318724_230.

taurine biosynthesis I
- H+ + L-Cysteate -> CO2 + Taurine in the cytosol. 3-Sulfo-L-alanine carboxy-lyase (taurine-forming) (EC 4.1.1.29), encoded by scaffold8_size144476_122.

L-glutamate degradation IX (via 4-aminobutanoate)
- H+ + L-Cysteate -> CO2 + Taurine in the cytosol. 3-Sulfo-L-alanine carboxy-lyase (taurine-forming) (EC 4.1.1.29), encoded by scaffold8_size144476_122.

L-tyrosine biosynthesis II
- Oxaloacetate + Pretyrosine <-> L-Aspartate + Prephenate in the cytosol. L-arogenate:2-oxoglutarate aminotransferase (EC 2.6.1.1, 2.6.1.57, 2.6.1.27), encoded by scaffold1_size448814_217 or scaffold3_size318724_99 or scaffold4_size319973_3.
- 2-Oxoglutarate + Pretyrosine <-> L-Glutamate + Prephenate in the cytosol. L-arogenate:2-oxoglutarate aminotransferase (EC 2.6.1.79), encoded by scaffold1_size448814_217.

L-phenylalanine biosynthesis II
- Oxaloacetate + Pretyrosine <-> L-Aspartate + Prephenate in the cytosol. L-arogenate:2-oxoglutarate aminotransferase (EC 2.6.1.1, 2.6.1.57, 2.6.1.27), encoded by scaffold1_size448814_217 or scaffold3_size318724_99 or scaffold4_size319973_3.
- 2-Oxoglutarate + Pretyrosine <-> L-Glutamate + Prephenate in the cytosol. L-arogenate:2-oxoglutarate aminotransferase (EC 2.6.1.79), encoded by scaffold1_size448814_217.

L-tyrosine biosynthesis III
- Oxaloacetate + Pretyrosine <-> L-Aspartate + Prephenate in the cytosol. L-arogenate:2-oxoglutarate aminotransferase (EC 2.6.1.1, 2.6.1.57, 2.6.1.27), encoded by scaffold1_size448814_217 or scaffold3_size318724_99 or scaffold4_size319973_3.
- 2-Oxoglutarate + Pretyrosine <-> L-Glutamate + Prephenate in the cytosol. L-arogenate:2-oxoglutarate aminotransferase (EC 2.6.1.79), encoded by scaffold1_size448814_217.

L-idonate degradation
- NAD + GLCN <-> H+ + NADH + 5-Dehydrogluconate in the cytosol. D-Gluconate:NAD+ 5-oxidoreductase (EC 1.1.1.69), encoded by scaffold10_size101087_20 or scaffold8_size144476_59.
- NADP + GLCN <-> H+ + NADPH + 5-Dehydrogluconate in the cytosol. D-Gluconate:NADP+ 5-oxidoreductase (EC 1.1.1.69), encoded by scaffold10_size101087_20 or scaffold8_size144476_59.

beta-(1,4)-mannan degradation
- D-mannose-6-phosphate <-> D-Mannose1-phosphate in the cytosol. D-Mannose 6-phosphate 1,6-phosphomutase (EC 5.4.2.8), encoded by scaffold2_size492260_259.

beta-1,4-D-mannosyl-N-acetyl-D-glucosamine degradation
- D-mannose-6-phosphate <-> D-Mannose1-phosphate in the cytosol. D-Mannose 6-phosphate 1,6-phosphomutase (EC 5.4.2.8), encoded by scaffold2_size492260_259.

3-dehydroquinate biosynthesis I
- H2O + Phosphoenolpyruvate + D-Erythrose4-phosphate -> Phosphate + DAHP in the cytosol. Phosphoenolpyruvate:D-erythrose-4-phosphate C-(1-carboxyvinyl)transferase (phosphate hydrolysing, 2-carboxy-2-oxoethyl-forming) (EC 2.5.1.54), encoded by scaffold1_size448814_179 or scaffold4_size319973_80.
- DAHP -> Phosphate + 5-Dehydroquinate in the cytosol. 2-Dehydro-3-deoxy-D-arabino-heptonate 7-phosphate phosphate-lyase (cyclyzing) (EC 4.2.3.4), encoded by scaffold4_size319973_76.

L-lysine biosynthesis V
- 2-Oxoglutarate + L-2-Aminoadipate <-> L-Glutamate + 2-Oxoadipate in the cytosol. L-2-Aminoadipate:2-oxoglutarate aminotransferase (EC 2.6.1.39), encoded by scaffold1_size448814_217.
- L-Glutamate + C-terminal-L-glutamyl-gamma-L-alpha-aminoadipate semialdehyde(2-) <-> 2-Oxoglutarate + C-terminal-gamma-L-glutamyl-L-lysine group in the cytosol. LysW-gamma-L-lysine:2-oxoglutarate 6-aminotransferase (EC 2.6.1.118), encoded by scaffold4_size319973_263.